Nucleotide Metabolism in an organism or community that the file does not name
Subsystem of SRR9220374.asm1 (Gibbons-Lab/2021_microbiome_course_data), a genome-scale metabolic model of an organism or community that the file does not name. It holds 48 reactions and 20 genes.
The model file names no subsystems; reactions are grouped by the subsystem or pathway that their identifiers have in BiGG, VMH, KEGG or MetaCyc, so a group may be only a fragment of its pathway.

1. Adenylate kinase (Inorganic triphosphate), EC 2.7.4.3
   AMP + Inorganic triphosphate <-> ADP + Diphosphate  (cytosol)
   Genes: k141_80_30
   MetaNetX MNXR95451

2. Adenylate kinase (Inorganic triphosphate)
   AMP + Inorganic triphosphate <-> ADP + Diphosphate  (cytosol)
   Genes: k141_80_30

3. ADPribose diphosphatase
   ADPribose + H2O -> AMP + Alpha-D-Ribose 5-phosphate + 2 H+  (cytosol)
   Genes: k141_17_130

4. NCAIR synthetase and NCAIR mutase
   5-amino-1-(5-phospho-D-ribosyl)imidazole + ATP + Bicarbonate -> 5-amino-1-(5-phospho-D-ribosyl)imidazole-4-carboxylate + ADP + H+ + Phosphate  (cytosol)
   Genes: k141_22_20 and k141_22_21

5. ATP pyridoxal 5'-phosphotransferase
   ATP + Pyridoxamine -> ADP + Pyridoxamine 5'-phosphate + H+  (cytosol)
   Genes: k141_42_130

6. Carbamate kinase
   ATP + CO2 + Ammonium -> ADP + Carbamoyl phosphate + 2 H+  (cytosol)
   Genes: k141_78_58

7. Aspartate carbamoyltransferase
   L-Aspartate + Carbamoyl phosphate -> N-Carbamoyl-L-aspartate + H+ + Phosphate  (cytosol)
   Genes: k141_66_83

8. DTTP cytidine 5'-phosphotransferase
   Cytidine + DTTP <-> CMP + DTDP + H+  (cytosol)
   Genes: k141_42_160

9. CTP synthase  NH3, EC 6.3.4.2
   ATP + Ammonium + UTP -> ADP + CTP + 2 H+ + Phosphate  (cytosol)
   Genes: k141_16_147
   Rhea 16597, 16598; KEGG R00571; MetaNetX MNXR96944

10. Cytidine kinase (ATP)
   ATP + Cytidine -> ADP + CMP + H+  (cytosol)
   Genes: k141_42_160

11. Cytidine kinase (GTP)
   Cytidine + GTP -> CMP + GDP + H+  (cytosol)
   Genes: k141_42_160

12. Cytidylate kinase (dCMP,dGTP)
   Cytidine + DGTP <-> CMP + DGDP + H+  (cytosol)
   Genes: k141_42_160

13. DATP cytidine 5'-phosphotransferase
   Cytidine + DATP -> CMP + DADP + H+  (cytosol)
   Genes: k141_42_160

14. DATP uridine 5'-phosphotransferase
   DATP + Uridine -> DADP + UMP + H+  (cytosol)
   Genes: k141_42_160

15. DCTP cytidine 5'-phosphotransferase
   Cytidine + DCTP -> CMP + DCDP + H+  (cytosol)
   Genes: k141_42_160

16. DGTP uridine 5'-phosphotransferase
   DGTP + Uridine -> DGDP + UMP + H+  (cytosol)
   Genes: k141_42_160

17. Dihydoorotic acid dehydrogenase NAD
   (S)-Dihydroorotate + Nicotinamide adenine dinucleotide -> H+ + Nicotinamide adenine dinucleotide - reduced + Orotate  (cytosol)
   Genes: k141_51_58

18. Deoxyribokinase
   ATP + Deoxyribose -> 2-Deoxy-D-ribose 5-phosphate + ADP + H+  (cytosol)
   Genes: k141_33_4

19. DTTP uridine 5'-phosphotransferase
   DTTP + Uridine -> DTDP + UMP + H+  (cytosol)
   Genes: k141_42_160

20. DUTP cytidine 5'-phosphotransferase
   Cytidine + DUTP -> CMP + DUDP + H+  (cytosol)
   Genes: k141_42_160

21. DUTP diphosphatase
   DUTP + H2O -> DUMP + Diphosphate + H+  (cytosol)
   Genes: k141_36_101

22. 5'-nucleotidase (dUMP)
   DUMP + H2O -> Deoxyuridine + Phosphate  (cytosol)
   Genes: k141_12_29

23. Deoxyuridine phosphorylase
   Deoxyuridine + Phosphate <-> 2-Deoxy-D-ribose 1-phosphate + Uracil  (cytosol)
   Genes: k141_84_13 or k141_84_15

24. Purine-nucleoside phosphorylase (Deoxyadenosine)
   Deoxyadenosine + Phosphate <-> 2-Deoxy-D-ribose 1-phosphate + Adenine  (cytosol)
   Genes: k141_84_15

25. Purine-nucleoside phosphorylase (Deoxyguanosine)
   Deoxyguanosine + Phosphate <-> 2-Deoxy-D-ribose 1-phosphate + Guanine  (cytosol)
   Genes: k141_84_15

26. Purine-nucleoside phosphorylase (Deoxyinosine)
   Deoxyinosine + Phosphate <-> 2-Deoxy-D-ribose 1-phosphate + Hypoxanthine  (cytosol)
   Genes: k141_84_15

27. Purine-nucleoside phosphorylase (Inosine)
   Inosine + Phosphate <-> Hypoxanthine + Alpha-D-Ribose 1-phosphate  (cytosol)
   Genes: k141_84_15

28. Purine-nucleoside phosphorylase (Adenosine)
   Adenosine + Phosphate <-> Adenine + Alpha-D-Ribose 1-phosphate  (cytosol)
   Genes: k141_84_15

29. Purine-nucleoside phosphorylase (Xanthosine)
   Phosphate + Xanthosine <-> Alpha-D-Ribose 1-phosphate + Xanthine  (cytosol)
   Genes: k141_84_15

30. Pyrimidine-nucleoside phosphorylase (cytosine)
   Cytidine + Phosphate <-> Cytosine + Alpha-D-Ribose 1-phosphate  (cytosol)
   Genes: k141_84_13

31. DUTP uridine 5'-phosphotransferase
   DUTP + Uridine -> DUDP + UMP + H+  (cytosol)
   Genes: k141_42_160

32. Glutamyl-tRNA synthetase
   ATP + L-Glutamate + TRNA (Glu) -> AMP + L-Glutamyl-tRNA(Glu) + Diphosphate  (cytosol)
   Genes: k141_54_34

33. 5-Methylcytosine aminohydrolase, EC 3.5.4.1
   5-Methylcytosine + H2O + H+ -> Ammonium + Thymine  (cytosol)
   Genes: k141_54_166 or k141_80_151
   Rhea 30759, 30760; KEGG R01411; MetaNetX MNXR101425

34. Nucleoside triphosphate pyrophosphorylase (ditp)
   DITP(4-) + H2O -> DIMP C10H12N4O7P + Diphosphate + H+  (cytosol)
   Genes: k141_78_137

35. Nucleoside triphosphate pyrophosphorylase (xtp)
   H2O + XTP -> Diphosphate + Xanthosine 5'-phosphate + H+  (cytosol)
   Genes: k141_78_137

36. Nucleoside triphosphate pyrophosphorylase (dgtp)
   DGTP + H2O -> DGMP + Diphosphate + H+  (cytosol)
   Genes: k141_78_137

37. Nucleoside triphosphate pyrophosphorylase (gtp)
   GTP + H2O -> GMP + Diphosphate + H+  (cytosol)
   Genes: k141_78_137

38. Nucleoside triphosphate pyrophosphorylase (utp)
   H2O + UTP -> Diphosphate + UMP + H+  (cytosol)
   Genes: k141_78_137

39. Nucleoside triphosphate pyrophosphorylase (itp)
   H2O + ITP -> IMP + Diphosphate + H+  (cytosol)
   Genes: k141_78_137

40. Purine-nucleoside phosphorylase (Guanosine)
   Guanosine + Phosphate -> Guanine + Alpha-D-Ribose 1-phosphate  (cytosol)
   Genes: k141_84_15

41. Pyrimidine-nucleoside phosphorylase (uracil)
   Phosphate + Uridine -> Alpha-D-Ribose 1-phosphate + Uracil  (cytosol)
   Genes: k141_84_13

42. UTP cytidine 5'-phosphotransferase
   Cytidine + UTP -> CMP + UDP + H+  (cytosol)
   Genes: k141_42_160

43. DCTP uridine 5'-phosphotransferase
   DCTP + Uridine -> DCDP + UMP + H+  (cytosol)
   Genes: k141_42_160

44. UTP uridine 5'-phosphotransferase
   Uridine + UTP -> UDP + UMP + H+  (cytosol)
   Genes: k141_42_160

45. Uridine kinase (ATP:Uridine)
   ATP + Uridine -> ADP + UMP + H+  (cytosol)
   Genes: k141_42_160

46. Uridine kinase (GTP:Uridine)
   GTP + Uridine -> GDP + UMP + H+  (cytosol)
   Genes: k141_42_160

47. Uridine kinase (ITP:Uridine)
   ITP + Uridine -> IDP + UMP + H+  (cytosol)
   Genes: k141_42_160

48. ITP cytidine 5'-phosphotransferase
   Cytidine + ITP -> CMP + IDP + H+  (cytosol)
   Genes: k141_40_29

Genes: k141_80_30, k141_17_130, k141_22_20, k141_22_21, k141_66_83, k141_42_130, k141_78_58, k141_42_160, k141_16_147, k141_51_58, k141_33_4, k141_84_13, k141_84_15, k141_36_101, k141_54_34, k141_54_166, k141_80_151, k141_12_29, k141_78_137, k141_40_29